# Xylene degradation - Rhizobium rhizogenes K599
KEGG pathway aro00622
Organism: Rhizobium rhizogenes K599 (Prokaryotes > Bacteria > Alphaproteobacteria > Rhizobium)
Derived from the reference map by orthology, which does not show that the pathway is active here.
Class: Metabolism > Xenobiotics biodegradation and metabolism

[Reactions]
* 2-Hydroxy-2,4-pentadienoate => 4-Hydroxy-2-oxopentanoate. 2-Hydroxy-2,4-pentadienoate + H2O <=> 4-Hydroxy-2-oxopentanoate (R02601, EC 4.2.1.80). Catalysed by 2-keto-4-pentenoate hydratase: B0909_14605.
* 4-Methylcatechol => 2-Hydroxy-5-methyl-cis,cis-muconic semialdehyde. 4-Methylcatechol + Oxygen <=> 2-Hydroxy-5-methyl-cis,cis-muconic semialdehyde (R05295, EC 1.13.11.2). Catalysed by catechol 2,3-dioxygenase: B0909_08935, B0909_09455.
* 2,3-Dihydroxytoluene => 2-Hydroxy-6-keto-2,4-heptadienoate. 2,3-Dihydroxytoluene + Oxygen <=> 2-Hydroxy-6-keto-2,4-heptadienoate (R04089, EC 1.13.11.2). Catalysed by catechol 2,3-dioxygenase: B0909_08935, B0909_09455.
